# De Novo Triacylglycerol Biosynthesis TG(22:1(13Z)/20:0/22:5(4Z,7Z,10Z,13Z,16Z)) (PW138493)

Organism: Mus musculus
Category: Metabolic
Propagated by homology from PW024337

## Summary
A triglyceride (TG, triacylglycerol, TAG, or triacylglyceride) is an ester derived from glycerol and three fatty acids. Triglycerides are the main constituents of body fat in humans and other animals, as well as vegetable fat. They are also present in the blood to enable the bidirectional transference of adipose fat and blood glucose from the liver, and are a major component of human skin oils. (Wikipedia) De novo biosynthesis of triglycerides is also known as the phosphatidic acid pathway, and it is mainly associated with the liver and adipose tissue. All membrane-localized enzymes are coloured dark green in the image. First, dihydroxyacetone phosphate (or glycerone phosphate) from glycolysis is used by the cytosolic enzyme glycerol-3-phosphate dehydrogenase [NAD(+)] to synthesize sn-glycerol 3-phosphate. Second, the mitochondrial outer membrane enzyme glycerol-3-phosphate acyltransferase esterifies an acyl-group to the sn-1 position of sn-glycerol 3-phosphate to form 1-acyl-sn-glycerol 3-phosphate (lysophosphatidic acid or LPA). The next three steps are localized to the endoplasmic reticulum membrane. The enzyme 1-acyl-sn-glycerol-3-phosphate acyltransferase converts LPA into phosphatidic acid (1,2-diacyl-sn-glycerol 3-phosphate) by esterifying an acyl-group to the sn-2 position of the glycerol backbone. Next, magnesium-dependent phosphatidate phosphatase catalyzes the conversion of phosphatidic acid into diacylglycerol. Last, the enzyme diacylglycerol O-acyltransferase synthesizes triacylglycerol from diacylglycerol and a fatty acyl-CoA.

## Reactions among these elements
1. Dihydroxyacetone phosphate + NADH => Glycerol 3-phosphate + NAD; catalysed by Glycerol-3-phosphate dehydrogenase [NAD(+)], cytoplasmic (Gpd1)
2. Erucoyl-CoA + Glycerol 3-phosphate => Coenzyme A + LysoPA(22:1(13Z)/0:0); catalysed by Glycerol-3-phosphate acyltransferase (Gpam)
3. LysoPA(22:1(13Z)/0:0) + Eicosanoyl-CoA => Coenzyme A + PA(22:1(13Z)/20:0); catalysed by 1-Acyl-sn-glycerol-3-phosphate acyltransferase
4. PA(22:1(13Z)/20:0) + Water => DG(22:1(13Z)/20:0/0:0) + Phosphate; catalysed by Phosphatidate phosphatase
5. DG(22:1(13Z)/20:0/0:0) + Osbondoyl-CoA => TG(22:1(13Z)/20:0/22:5(4Z,7Z,10Z,13Z,16Z)) + Coenzyme A; catalysed by Diacylglycerol O-acyltransferase

## Proteins
Glycerol-3-phosphate dehydrogenase [NAD(+)], cytoplasmic (Gpd1, P13707); Glycerol-3-phosphate dehydrogenase [NAD(+)], cytoplasmic (Gpd1, Q5DTS5); Glycerol-3-phosphate acyltransferase; 1-acyl-sn-glycerol-3-phosphate acyltransferase

## Genes in the diagram
Gpam, Agpat1, Lpin1, Dgat1

## Metabolites
Coenzyme A; DG(22:1(13Z)/20:0/0:0); Dihydroxyacetone phosphate; Eicosanoyl-CoA; Erucoyl-CoA; Glycerol 3-phosphate; Hydrogen Ion; LysoPA(22:1(13Z)/0:0); NAD; NADH; Osbondoyl-CoA; PA(22:1(13Z)/20:0); Phosphate; TG(22:1(13Z)/20:0/22:5(4Z,7Z,10Z,13Z,16Z)); Water